Transport in an organism or community that the file does not name
Subsystem of NP_bin_54_pep (JianfengLiu1/Biohydrogen_GEMs_iMeta), a genome-scale metabolic model of an organism or community that the file does not name. It holds 95 reactions and 28 genes.
The model file names no subsystems; reactions are grouped by the subsystem or pathway that their identifiers have in BiGG, VMH, KEGG or MetaCyc, so a group may be only a fragment of its pathway.

1. 2 Phosphoglycolate transport inout via proton symport (2PGLYCt6)
   2-Phosphoglycolate [extracellular space] + H+ [extracellular space] <-> 2-Phosphoglycolate [cytosol] + H+ [cytosol]
   MetaNetX MNXR94822

2. 3 methylbutanoic acid transport H symport (3MBAt6)
   3 methylbutanoic acid [cytosol] + H+ [cytosol] <-> 3 methylbutanoic acid [extracellular space] + H+ [extracellular space]

3. N acetyl D mannosamine proton symport (ACMANAt2)
   N-Acetyl-D-mannosamine [extracellular space] + H+ [extracellular space] -> N-Acetyl-D-mannosamine [cytosol] + H+ [cytosol]
   MetaNetX MNXR95276

4. Acetate reversible transport via proton symport (ACt2r_1)
   Acetate [cytosol] + H+ [extracellular space] -> Acetate [extracellular space] + H+ [cytosol]

5. L-alanine transport via ABC system (ALAabc)
   L-Alanine [extracellular space] + ATP [cytosol] + H2O [cytosol] -> ADP [cytosol] + L-Alanine [cytosol] + H+ [cytosol] + Phosphate [cytosol]
   Genes: NP_bin_54_GM000787 or NP_bin_54_GM000788 or NP_bin_54_GM001059
   MetaNetX MNXR95703

6. AMP transport inout via proton symport (AMPt6)
   AMP [extracellular space] + H+ [extracellular space] -> AMP [cytosol] + H+ [cytosol]
   MetaNetX MNXR95831

7. L-arabinose transport via ABC system (ARBabc), EC 3.6.3.17
   L-Arabinose [extracellular space] + ATP [cytosol] + H2O [cytosol] -> ADP [cytosol] + L-Arabinose [cytosol] + H+ [cytosol] + Phosphate [cytosol]
   Genes: NP_bin_54_GM001037
   MetaNetX MNXR95935

8. L arginine phosphate transport inout via proton symport (ARGPt6)
   L Arginine phosphate [extracellular space] + H+ [extracellular space] <-> L Arginine phosphate [cytosol] + H+ [cytosol]
   MetaNetX MNXR95947

9. L-aspartate transport via ABC system (ASPabc), EC 3.6.3.21
   L-Aspartate [extracellular space] + ATP [cytosol] + H2O [cytosol] -> ADP [cytosol] + L-Aspartate [cytosol] + H+ [cytosol] + Phosphate [cytosol]
   Genes: NP_bin_54_GM000787 or NP_bin_54_GM000788 or NP_bin_54_GM001059 or (NP_bin_54_GM000787 and NP_bin_54_GM000788)
   Rhea 29039, 29040; MetaNetX MNXR96103

10. Choline sulfate transport in via ABC system (CHOLSabc_1)
   ATP [cytosol] + Choline sulfate [extracellular space] + H2O [cytosol] -> ADP [cytosol] + Choline sulfate [cytosol] + H+ [cytosol] + Phosphate [cytosol]
   Genes: NP_bin_54_GM000370
   MetaNetX MNXR96706

11. CMP transport inout via proton symport (CMPt6)
   CMP [extracellular space] + H+ [extracellular space] -> CMP [cytosol] + H+ [cytosol]
   MetaNetX MNXR96805

12. L-carnitine transport via ABC system (CRNabc)
   ATP [cytosol] + L-Carnitine [extracellular space] + H2O [cytosol] -> ADP [cytosol] + L-Carnitine [cytosol] + H+ [cytosol] + Phosphate [cytosol]
   Genes: NP_bin_54_GM000370
   Rhea 38719, 38720; MetaNetX MNXR96905

13. L-cysteine transport via ABC system (CYSabc), EC 3.6.3.21
   ATP [cytosol] + L-Cysteine [extracellular space] + H2O [cytosol] -> ADP [cytosol] + L-Cysteine [cytosol] + H+ [cytosol] + Phosphate [cytosol]
   Genes: NP_bin_54_GM000787 or NP_bin_54_GM000788 or NP_bin_54_GM001059 or NP_bin_54_GM001084
   Rhea 29783, 29784; MetaNetX MNXR97025

14. Dodecanoate transport via proton symport (DDCAt2pp)
   Dodecanoate (n-C12:0) [periplasm] + H+ [periplasm] -> Dodecanoate (n-C12:0) [cytosol] + H+ [cytosol]
   MetaNetX MNXR97210

15. Dipeptide transport via ABC system  ala asp (DIPEPabc1)
   Ala L asp L [extracellular space] + ATP [cytosol] + H2O [cytosol] -> ADP [cytosol] + Ala L asp L [cytosol] + H+ [cytosol] + Phosphate [cytosol]
   Genes: NP_bin_54_GM000511 and NP_bin_54_GM000512
   Rhea 37263, 37264; MetaNetX MNXR97467

16. Dipeptide transport via ABC system  gly glu (DIPEPabc10)
   ATP [cytosol] + Gly glu L [extracellular space] + H2O [cytosol] -> ADP [cytosol] + Gly glu L [cytosol] + H+ [cytosol] + Phosphate [cytosol]
   Genes: NP_bin_54_GM000511 and NP_bin_54_GM000512
   MetaNetX MNXR97468

17. Dipeptide transport via ABC system  met ala (DIPEPabc12)
   ATP [cytosol] + H2O [cytosol] + Met L ala L C8H16N2O3S [extracellular space] -> ADP [cytosol] + H+ [cytosol] + Met L ala L C8H16N2O3S [cytosol] + Phosphate [cytosol]
   Genes: NP_bin_54_GM000511 and NP_bin_54_GM000512
   MetaNetX MNXR97470

18. Dipeptide transport via ABC system  gly asp (DIPEPabc13)
   ATP [cytosol] + Gly asp L [extracellular space] + H2O [cytosol] -> ADP [cytosol] + Gly asp L [cytosol] + H+ [cytosol] + Phosphate [cytosol]
   Genes: NP_bin_54_GM000511 and NP_bin_54_GM000512
   MetaNetX MNXR142734

19. Dipeptide transport via ABC system  gly pro L (DIPEPabc14)
   ATP [cytosol] + Gly pro L C7H12N2O3 [extracellular space] + H2O [cytosol] -> ADP [cytosol] + Gly pro L C7H12N2O3 [cytosol] + H+ [cytosol] + Phosphate [cytosol]
   Genes: NP_bin_54_GM000511 and NP_bin_54_GM000512
   MetaNetX MNXR97472

20. Dipeptide transport via ABC system  cgly (DIPEPabc15)
   ATP [cytosol] + Cys Gly [extracellular space] + H2O [cytosol] -> ADP [cytosol] + Cys Gly [cytosol] + H+ [cytosol] + Phosphate [cytosol]
   Genes: NP_bin_54_GM000511 and NP_bin_54_GM000512
   MetaNetX MNXR96656

21. Dipeptide transport via ABC system  ala glu (DIPEPabc3)
   Ala L glu L [extracellular space] + ATP [cytosol] + H2O [cytosol] -> ADP [cytosol] + Ala L glu L [cytosol] + H+ [cytosol] + Phosphate [cytosol]
   Genes: NP_bin_54_GM000511 and NP_bin_54_GM000512
   MetaNetX MNXR97474

22. Dipeptide transport via ABC system  gly asn (DIPEPabc8)
   ATP [cytosol] + Gly asn L [extracellular space] + H2O [cytosol] -> ADP [cytosol] + Gly asn L [cytosol] + H+ [cytosol] + Phosphate [cytosol]
   Genes: NP_bin_54_GM000511 and NP_bin_54_GM000512
   MetaNetX MNXR97479

23. D-fructose transport via PEP:Pyr PTS (FRUpts)
   D-Fructose [extracellular space] + Phosphoenolpyruvate [cytosol] -> D-Fructose 1-phosphate [cytosol] + Pyruvate [cytosol]
   MetaNetX MNXR99661

24. Galactomannan transport via ABC system (GALMAN4abc)
   ATP [cytosol] + Galactomannan(n=4 repeat units mannose, alpha-1,4 man) [extracellular space] + H2O [cytosol] -> ADP [cytosol] + Galactomannan(n=4 repeat units mannose, alpha-1,4 man) [cytosol] + H+ [cytosol] + Phosphate [cytosol]
   Genes: NP_bin_54_GM000012
   MetaNetX MNXR99989

25. Galactomannan transport via ABC system (GALMAN6abc)
   ATP [cytosol] + Galactomannan(n=6 repeat units mannose, alpha-1,4 man) [extracellular space] + H2O [cytosol] -> ADP [cytosol] + Galactomannan(n=6 repeat units mannose, alpha-1,4 man) [cytosol] + H+ [cytosol] + Phosphate [cytosol]
   Genes: NP_bin_54_GM000012
   MetaNetX MNXR99994

26. Galactitol transport via PEP:Pyr PTS (GALTpts)
   Galactitol [extracellular space] + Phosphoenolpyruvate [cytosol] -> Galactitol 1-phosphate [cytosol] + Pyruvate [cytosol]
   MetaNetX MNXR100018

27. Glucomannan transport via ABC system (GLCMAN4abc)
   ATP [cytosol] + Glucomannan (n=4 repeat units, glc beta-1,4 man) [extracellular space] + H2O [cytosol] -> ADP [cytosol] + Glucomannan (n=4 repeat units, glc beta-1,4 man) [cytosol] + H+ [cytosol] + Phosphate [cytosol]
   Genes: NP_bin_54_GM000012
   MetaNetX MNXR100182

28. Glucomannan transport via ABC system (GLCMAN6abc)
   ATP [cytosol] + Glucomannan (n=6 repeat units, glc beta-1,4 man) [extracellular space] + H2O [cytosol] -> ADP [cytosol] + Glucomannan (n=6 repeat units, glc beta-1,4 man) [cytosol] + H+ [cytosol] + Phosphate [cytosol]
   Genes: NP_bin_54_GM000012
   MetaNetX MNXR100187

29. D-glucose transport via ABC system (GLCabc), EC 3.6.3.17
   ATP [cytosol] + D-Glucose [extracellular space] + H2O [cytosol] -> ADP [cytosol] + D-Glucose [cytosol] + H+ [cytosol] + Phosphate [cytosol]
   Genes: NP_bin_54_GM001038 or (NP_bin_54_GM000050 and NP_bin_54_GM001036) or (NP_bin_54_GM000050 and NP_bin_54_GM001038)
   MetaNetX MNXR100236

30. L-glutamine transport via ABC system (GLNabc), EC 3.6.3.21
   ATP [cytosol] + L-Glutamine [extracellular space] + H2O [cytosol] -> ADP [cytosol] + L-Glutamine [cytosol] + H+ [cytosol] + Phosphate [cytosol]
   Genes: NP_bin_54_GM000017 or NP_bin_54_GM000787 or NP_bin_54_GM000788 or NP_bin_54_GM001059
   Rhea 29895, 29896; MetaNetX MNXR100258

31. Glucan transport via ATP transporter (GLUCAN2abc)
   ATP [cytosol] + Beta-1,3/1,4-glucan (Barley, n=6, Glc beta1->3,4 Glc) [extracellular space] + H2O [cytosol] -> ADP [cytosol] + Beta-1,3/1,4-glucan (Barley, n=6, Glc beta1->3,4 Glc) [cytosol] + H+ [cytosol] + Phosphate [cytosol]
   MetaNetX MNXR100279

32. Glucan transport via ATP transporter (GLUCANabc)
   ATP [cytosol] + Beta-1,3/1,4-glucan (Barley, n=4, Glc beta1->3,4 Glc) [extracellular space] + H2O [cytosol] -> ADP [cytosol] + Beta-1,3/1,4-glucan (Barley, n=4, Glc beta1->3,4 Glc) [cytosol] + H+ [cytosol] + Phosphate [cytosol]
   MetaNetX MNXR100280

33. L-glutamate transport via ABC system (GLUabc), EC 3.6.3.21
   ATP [cytosol] + L-Glutamate [extracellular space] + H2O [cytosol] -> ADP [cytosol] + L-Glutamate [cytosol] + H+ [cytosol] + Phosphate [cytosol]
   Genes: NP_bin_54_GM000787 or NP_bin_54_GM000788 or NP_bin_54_GM001059 or (NP_bin_54_GM000787 and NP_bin_54_GM000788)
   Rhea 29035, 29036; MetaNetX MNXR100299

34. Glycine betaine transport via ABC system (GLYBabc)
   ATP [cytosol] + Glycine betaine [extracellular space] + H2O [cytosol] -> ADP [cytosol] + Glycine betaine [cytosol] + H+ [cytosol] + Phosphate [cytosol]
   Genes: NP_bin_54_GM000370
   Rhea 32783, 32784; MetaNetX MNXR100314

35. Sn-Glycerol 3-phosphate transport via ABC system (GLYC3Pabc), EC 3.6.3.20
   ATP [cytosol] + Glycerol 3-phosphate [extracellular space] + H2O [cytosol] -> ADP [cytosol] + Glycerol 3-phosphate [cytosol] + H+ [cytosol] + Phosphate [cytosol]
   Genes: NP_bin_54_GM000909 or (NP_bin_54_GM000909 and NP_bin_54_GM001036 and NP_bin_54_GM001038)
   Rhea 21668, 21669; MetaNetX MNXR100320

36. GMP transport inout via proton symport (GMPt6)
   GMP [extracellular space] + H+ [extracellular space] -> GMP [cytosol] + H+ [cytosol]
   MetaNetX MNXR100385

37. Glutathione transport (GTHRDt2_1)
   ATP [cytosol] + Reduced glutathione [extracellular space] + H2O [cytosol] -> ADP [cytosol] + Reduced glutathione [cytosol] + H+ [cytosol] + Phosphate [cytosol]
   Genes: NP_bin_54_GM000787 or NP_bin_54_GM001084

38. H2s transport (diffusion) (H2St1)
   Hydrogen sulfide [cytosol] <-> Hydrogen sulfide [extracellular space]
   Genes: none (spontaneous)
   MetaNetX MNXR100494

39. L-histidine transport via ABC system (HISabc), EC 3.6.3.21
   ATP [cytosol] + H2O [cytosol] + L-Histidine [extracellular space] -> ADP [cytosol] + H+ [cytosol] + L-Histidine [cytosol] + Phosphate [cytosol]
   Genes: NP_bin_54_GM000787 or NP_bin_54_GM000788 or NP_bin_54_GM001059
   Rhea 29891, 29892; MetaNetX MNXR100644

40. L-isoleucine transport via ABC system (ILEabc)
   ATP [cytosol] + H2O [cytosol] + L-Isoleucine [extracellular space] -> ADP [cytosol] + H+ [cytosol] + L-Isoleucine [cytosol] + Phosphate [cytosol]
   Genes: NP_bin_54_GM000787 or NP_bin_54_GM000788 or NP_bin_54_GM001059
   Rhea 29819, 29820; MetaNetX MNXR100821

41. L isoleucine reversible transport via proton symport (ILEt2r)
   H+ [extracellular space] + L-Isoleucine [extracellular space] -> H+ [cytosol] + L-Isoleucine [cytosol]
   MetaNetX MNXR100822

42. Inositol transport in via ABC transport (INSTabc)
   ATP [cytosol] + H2O [cytosol] + Myo-Inositol [extracellular space] -> ADP [cytosol] + H+ [cytosol] + Myo-Inositol [cytosol] + Phosphate [cytosol]
   Genes: NP_bin_54_GM001038
   MetaNetX MNXR100846

43. Potassium transport via uniport (facilitated diffusion) (Kt1)
   Potassium [extracellular space] <-> Potassium [cytosol]
   Genes: NP_bin_54_GM001035
   Rhea 29463, 29464; MetaNetX MNXR100950

44. Lactose transport via ABC system (import) (LCTSabc)
   ATP [cytosol] + H2O [cytosol] + Lactose [extracellular space] -> ADP [cytosol] + H+ [cytosol] + Lactose [cytosol] + Phosphate [cytosol]
   Genes: NP_bin_54_GM000050 and NP_bin_54_GM001036
   MetaNetX MNXR101024

45. L-leucine transport via ABC system (LEUabc)
   ATP [cytosol] + H2O [cytosol] + L-Leucine [extracellular space] -> ADP [cytosol] + H+ [cytosol] + L-Leucine [cytosol] + Phosphate [cytosol]
   Genes: NP_bin_54_GM000787 or NP_bin_54_GM000788 or NP_bin_54_GM001059
   Rhea 29807, 29808; MetaNetX MNXR101054

46. L leucine reversible transport via proton symport (LEUt2r)
   H+ [extracellular space] + L-Leucine [extracellular space] -> H+ [cytosol] + L-Leucine [cytosol]
   MetaNetX MNXR101055

47. Laminoribiose transport via ABC-transporter (LMN2abc)
   ATP [cytosol] + H2O [cytosol] + Laminaribiose [extracellular space] -> ADP [cytosol] + H+ [cytosol] + Laminaribiose [cytosol] + Phosphate [cytosol]
   MetaNetX MNXR101099

48. MALTHPabc
   ATP [cytosol] + H2O [cytosol] + Maltoheptaose [extracellular space] -> ADP [cytosol] + H+ [cytosol] + Maltoheptaose [cytosol] + Phosphate [cytosol]
   Genes: NP_bin_54_GM001038
   MetaNetX MNXR101352

49. Maltohexaose transport via ABC system (MALTHXabc)
   ATP [cytosol] + H2O [cytosol] + Maltohexaose [extracellular space] -> ADP [cytosol] + H+ [cytosol] + Maltohexaose [cytosol] + Phosphate [cytosol]
   Genes: NP_bin_54_GM001002
   MetaNetX MNXR101353

50. Maltotriose transport via ABC system (MALTTRabc), EC 3.6.3
   ATP [cytosol] + H2O [cytosol] + Maltotriose [extracellular space] -> ADP [cytosol] + H+ [cytosol] + Maltotriose [cytosol] + Phosphate [cytosol]
   Genes: NP_bin_54_GM001002
   MetaNetX MNXR101358

51. Maltose transport via ABC system (MALTabc), EC 3.6.3.19
   ATP [cytosol] + H2O [cytosol] + Maltose [extracellular space] -> ADP [cytosol] + H+ [cytosol] + Maltose [cytosol] + Phosphate [cytosol]
   Genes: NP_bin_54_GM001002 or NP_bin_54_GM001038 or (NP_bin_54_GM000050 and NP_bin_54_GM001036) or (NP_bin_54_GM000050 and NP_bin_54_GM001038)
   Rhea 22132, 22133; MetaNetX MNXR101362

52. MAN1P transport inout via proton symport (MAN1Pt6)
   H+ [extracellular space] + D-Mannose 1-phosphate [extracellular space] <-> H+ [cytosol] + D-Mannose 1-phosphate [cytosol]
   MetaNetX MNXR101377

53. Mannotetraose transport via ABC transporter (MANTTRabc)
   ATP [cytosol] + H2O [cytosol] + Mannotetraose [extracellular space] -> ADP [cytosol] + H+ [cytosol] + Mannotetraose [cytosol] + Phosphate [cytosol]
   MetaNetX MNXR101399

54. D-methionine transport via ABC system (METDabc)
   ATP [cytosol] + H2O [cytosol] + D-Methionine [extracellular space] -> ADP [cytosol] + H+ [cytosol] + D-Methionine [cytosol] + Phosphate [cytosol]
   Genes: NP_bin_54_GM001084
   Rhea 29767, 29768; MetaNetX MNXR101472

55. L methionine R oxide transport via ABC system (METSRabc)
   ATP [cytosol] + H2O [cytosol] + L methionine R oxide [extracellular space] -> ADP [cytosol] + H+ [cytosol] + L methionine R oxide [cytosol] + Phosphate [cytosol]
   Genes: NP_bin_54_GM001084
   MetaNetX MNXR101487

56. L methionine S oxide transport via ABC system (METSabc)
   ATP [cytosol] + H2O [cytosol] + L Methionine S oxide [extracellular space] -> ADP [cytosol] + H+ [cytosol] + L Methionine S oxide [cytosol] + Phosphate [cytosol]
   Genes: NP_bin_54_GM001084
   MetaNetX MNXR101482

57. L-methionine transport via ABC system (METabc)
   ATP [cytosol] + H2O [cytosol] + L-Methionine [extracellular space] -> ADP [cytosol] + H+ [cytosol] + L-Methionine [cytosol] + Phosphate [cytosol]
   Genes: NP_bin_54_GM000787 or NP_bin_54_GM000788 or NP_bin_54_GM001059 or NP_bin_54_GM001084
   Rhea 29779, 29780; MetaNetX MNXR101489

58. Magnesium transport in/out via permease (no H+) (MGt5)
   Magnesium [cytosol] <-> Magnesium [extracellular space]
   Genes: NP_bin_54_GM000400 or NP_bin_54_GM001006 or NP_bin_54_GM001255
   Rhea 29827, 29828; MetaNetX MNXR101507

59. Nickel transport via ABC system (NIabc), EC 3.6.3.24
   ATP [cytosol] + H2O [cytosol] + Nickel [extracellular space] -> ADP [cytosol] + H+ [cytosol] + Nickel [cytosol] + Phosphate [cytosol]
   Genes: NP_bin_54_GM001084
   Rhea 15557, 15558; MetaNetX MNXR101959

60. Ornithine transport in via proton symport (ORNt2)
   H+ [extracellular space] + L Ornithine [extracellular space] -> H+ [cytosol] + L Ornithine [cytosol]
   MetaNetX MNXR102224

61. Phosphate transport via ABC system (PIabc), EC 3.6.3.27
   ATP [cytosol] + H2O [cytosol] + Phosphate [extracellular space] -> ADP [cytosol] + H+ [cytosol] + 2 Phosphate [cytosol]
   Genes: NP_bin_54_GM000090 or NP_bin_54_GM000536
   Rhea 24440, 24441; MetaNetX MNXR102870

62. Diphosphate transport in via ABC system (PPIabc)
   ATP [cytosol] + H2O [cytosol] + Diphosphate [extracellular space] -> ADP [cytosol] + H+ [cytosol] + Phosphate [cytosol] + Diphosphate [cytosol]
   Genes: NP_bin_54_GM000536
   MetaNetX MNXR103111

63. Tripeptide Opp3 transport (PROHISGLUtr)
   ATP [cytosol] + H2O [cytosol] + Proline-histidine-glutamine tripeptide [extracellular space] -> ADP [cytosol] + H+ [cytosol] + Phosphate [cytosol] + Proline-histidine-glutamine tripeptide [cytosol]
   Genes: NP_bin_54_GM000012 and NP_bin_54_GM000512

64. L-proline transport via ABC system (PROabc)
   ATP [cytosol] + H2O [cytosol] + L-Proline [extracellular space] -> ADP [cytosol] + H+ [cytosol] + Phosphate [cytosol] + L-Proline [cytosol]
   Genes: NP_bin_54_GM000787 or NP_bin_54_GM000788 or NP_bin_54_GM001059
   Rhea 29815, 29816; MetaNetX MNXR103210

65. Putrescine transport via ABC system (PTRCabc), EC 3.6.3.31
   ATP [cytosol] + H2O [cytosol] + Putrescine [extracellular space] -> ADP [cytosol] + H+ [cytosol] + Phosphate [cytosol] + Putrescine [cytosol]
   Genes: NP_bin_54_GM000038 and NP_bin_54_GM000584
   Rhea 29995, 29996; MetaNetX MNXR103338

66. Riboflavin transport in via proton symport (RIBFLVt2)
   H+ [extracellular space] + Riboflavin C17H20N4O6 [extracellular space] -> H+ [cytosol] + Riboflavin C17H20N4O6 [cytosol]
   MetaNetX MNXR104030

67. D-ribose transport via ABC system (RIBabc), EC 3.6.3.17
   ATP [cytosol] + H2O [cytosol] + D-Ribose [extracellular space] -> ADP [cytosol] + H+ [cytosol] + Phosphate [cytosol] + D-Ribose [cytosol]
   Genes: NP_bin_54_GM001038 or (NP_bin_54_GM000050 and NP_bin_54_GM001036) or (NP_bin_54_GM000050 and NP_bin_54_GM001038)
   Rhea 29903, 29904; MetaNetX MNXR104034

68. L-rhamnose transport (ATP-dependent) (RMNabc)
   ATP [cytosol] + H2O [cytosol] + L-Rhamnose [extracellular space] -> ADP [cytosol] + H+ [cytosol] + Phosphate [cytosol] + L-Rhamnose [cytosol]
   Genes: NP_bin_54_GM000875 and NP_bin_54_GM000876 and NP_bin_54_GM000877
   MetaNetX MNXR104040

69. Nicotinamide riboside transport (RNAMtpp)
   N Ribosylnicotinamide [periplasm] -> N Ribosylnicotinamide [cytosol]
   Rhea 33163, 33164; MetaNetX MNXR104059

70. Tripeptide transport (SERGLUGLNtr)
   ATP [cytosol] + H2O [cytosol] + Serine-glutamine-glycine tripeptide [extracellular space] -> ADP [cytosol] + H+ [cytosol] + Phosphate [cytosol] + Serine-glutamine-glycine tripeptide [cytosol]
   Genes: NP_bin_54_GM000012 and NP_bin_54_GM000512

71. Spermidine transport via ABC system (SPMDabc), EC 3.6.3.31
   ATP [cytosol] + H2O [cytosol] + Spermidine [extracellular space] -> ADP [cytosol] + H+ [cytosol] + Phosphate [cytosol] + Spermidine [cytosol]
   Genes: NP_bin_54_GM000038 or NP_bin_54_GM000584
   Rhea 29999, 30000; MetaNetX MNXR104494

72. Sucrose ABC transporter (periplasm) (SUCRabcpp_syn)
   ATP [cytosol] + H2O [cytosol] + Sucrose [periplasm] -> ADP [cytosol] + H+ [cytosol] + Phosphate [cytosol] + Sucrose [cytosol]
   Genes: NP_bin_54_GM001002
   MetaNetX MNXR104639

73. Sulfur diffusion (St)
   Sulfur [extracellular space] <-> Sulfur [cytosol]
   Genes: none (spontaneous)
   MetaNetX MNXR138845

74. L threonine reversible transport via proton symport (THRt2r)
   H+ [extracellular space] + L-Threonine [extracellular space] -> H+ [cytosol] + L-Threonine [cytosol]
   Rhea 28883, 28884; MetaNetX MNXR104850

75. Trehalose  transport via ABC system (TREabc)
   ATP [cytosol] + H2O [cytosol] + Trehalose [extracellular space] -> ADP [cytosol] + H+ [cytosol] + Phosphate [cytosol] + Trehalose [cytosol]
   Genes: NP_bin_54_GM001038
   MetaNetX MNXR104930

76. L-valine transport via ABC system (VALabc)
   ATP [cytosol] + H2O [cytosol] + L-Valine [extracellular space] -> ADP [cytosol] + H+ [cytosol] + Phosphate [cytosol] + L-Valine [cytosol]
   Genes: NP_bin_54_GM000787 or NP_bin_54_GM000788 or NP_bin_54_GM001059
   Rhea 29803, 29804; MetaNetX MNXR105187

77. Xylotriose ABC transport (XYL3abc)
   ATP [cytosol] + H2O [cytosol] + Xylotriose [extracellular space] -> ADP [cytosol] + H+ [cytosol] + Phosphate [cytosol] + Xylotriose [cytosol]
   MetaNetX MNXR105250

78. Oligo-xylan ABC transport (XYLANabc)
   ATP [cytosol] + H2O [cytosol] + Xylan (4 backbone units, 1 glcur side chain) [extracellular space] -> ADP [cytosol] + H+ [cytosol] + Phosphate [cytosol] + Xylan (4 backbone units, 1 glcur side chain) [cytosol]
   Genes: NP_bin_54_GM000875 and NP_bin_54_GM000876 and NP_bin_54_GM000877
   MetaNetX MNXR105251

79. Xylobiose ABC transport (XYLBabc)
   ATP [cytosol] + H2O [cytosol] + Xylobiose [extracellular space] -> ADP [cytosol] + H+ [cytosol] + Phosphate [cytosol] + Xylobiose [cytosol]
   MetaNetX MNXR105252

80. D-xylose transport via ABC system (XYLabc)
   ATP [cytosol] + H2O [cytosol] + D-Xylose [extracellular space] -> ADP [cytosol] + H+ [cytosol] + Phosphate [cytosol] + D-Xylose [cytosol]
   Genes: NP_bin_54_GM000875 and NP_bin_54_GM000876 and NP_bin_54_GM000877
   Rhea 29899, 29900; MetaNetX MNXR105268

81. Acetoin transport via ABC system (ACTNabc)
   R Acetoin [extracellular space] + ATP [cytosol] + H2O [cytosol] -> R Acetoin [cytosol] + ADP [cytosol] + H+ [cytosol] + Phosphate [cytosol]
   Genes: NP_bin_54_GM000017
   MetaNetX MNXR95424

82. Acetoin efflux  via ABC system (ACTNabc1)
   R Acetoin [cytosol] + ATP [cytosol] + H2O [cytosol] -> R Acetoin [extracellular space] + ADP [cytosol] + H+ [cytosol] + Phosphate [cytosol]
   Genes: NP_bin_54_GM000017
   MetaNetX MNXR95425

83. Choline transport via ABC system (CHLabc)
   ATP [cytosol] + Choline [extracellular space] + H2O [cytosol] -> ADP [cytosol] + Choline [cytosol] + H+ [cytosol] + Phosphate [cytosol]
   Genes: NP_bin_54_GM000370
   Rhea 38715, 38716; MetaNetX MNXR96691

84. T00114b (CHLabc_rev)
   ATP [cytosol] + Choline [cytosol] + H2O [cytosol] -> ADP [cytosol] + Choline [extracellular space] + H+ [cytosol] + Phosphate [cytosol]

85. Cobalt (Co+2) transport via diffusion (extracellular to cytoplasm) (COBALTt5)
   Co2+ [cytosol] <-> Co2+ [extracellular space]
   Genes: NP_bin_54_GM001255
   Rhea 28578, 28579; MetaNetX MNXR96821

86. Cobalt transport via ABC system (COabc)
   ATP [cytosol] + Co2+ [extracellular space] + H2O [cytosol] -> ADP [cytosol] + Co2+ [cytosol] + H+ [cytosol] + Phosphate [cytosol]
   Genes: NP_bin_54_GM000192 and NP_bin_54_GM000193
   Rhea 32779, 32780; MetaNetX MNXR96862

Boundary reactions, extracellular space, both ways: 4-Hydroxy-benzyl alcohol; Methanethiol; Coenzyme A; Chloride; D-Fructose 6-phosphate; Iron (Fe3+).

Boundary reactions, cytosol, both ways: Nickel.

Boundary reactions, extracellular space, leaves the system: N Ribosylnicotinamide; Folate.

Genes: NP_bin_54_GM000017, NP_bin_54_GM000787, NP_bin_54_GM000788, NP_bin_54_GM001059, NP_bin_54_GM001037, NP_bin_54_GM000370, NP_bin_54_GM001255, NP_bin_54_GM000192, NP_bin_54_GM000193, NP_bin_54_GM001084, NP_bin_54_GM000511, NP_bin_54_GM000512, NP_bin_54_GM000012, NP_bin_54_GM001038, NP_bin_54_GM000050, NP_bin_54_GM001036, NP_bin_54_GM000909, NP_bin_54_GM001035, NP_bin_54_GM001002, NP_bin_54_GM000400, NP_bin_54_GM001006, NP_bin_54_GM000090, NP_bin_54_GM000536, NP_bin_54_GM000038, NP_bin_54_GM000584, NP_bin_54_GM000875, NP_bin_54_GM000876, NP_bin_54_GM000877